Pentose phosphate pathway in an organism or community that the file does not name
Subsystem of SRR9205598.asm1 (Gibbons-Lab/2021_microbiome_course_data), a genome-scale metabolic model of an organism or community that the file does not name. It holds 15 reactions and 18 genes.
The model file names no subsystems; reactions are grouped by the subsystem or pathway that their identifiers have in BiGG, VMH, KEGG or MetaCyc, so a group may be only a fragment of its pathway.

reaction | equation | compartment | EC | gene rule | PMID
Glucose 6-phosphate dehydrogenase | D-Glucose 6-phosphate + Nicotinamide adenine dinucleotide phosphate <=> 6-phospho-D-glucono-1,5-lactone + H+ + Nicotinamide adenine dinucleotide phosphate - reduced | cytosol | 1.1.1.363, 1.1.1.49 | k141_155_76 | -
6-phosphogluconolactonase | 6-phospho-D-glucono-1,5-lactone + H2O => 6-Phospho-D-gluconate + H+ | cytosol | 3.1.1.31 | k141_155_76 or k141_155_77 or k141_15_99 or k141_40_52 | -
6-phosphogluconate dehydratase | 6-Phospho-D-gluconate => 2-Dehydro-3-deoxy-D-gluconate 6-phosphate + H2O | cytosol | 4.2.1.12 | k141_152_17 | -
2-dehydro-3-deoxy-phosphogluconate aldolase | 2-Dehydro-3-deoxy-D-gluconate 6-phosphate => Glyceraldehyde 3-phosphate + Pyruvate | cytosol | 4.1.2.14, 4.1.2.55 | k141_19_52 | -
Transaldolase | Glyceraldehyde 3-phosphate + Sedoheptulose 7-phosphate <=> D-Erythrose 4-phosphate + D-Fructose 6-phosphate | cytosol | 2.2.1.2 | k141_162_52 | -
Sedoheptulose 1,7-bisphosphate D-glyceraldehyde-3-phosphate-lyase | Sedoheptulose 1,7-bisphosphate <=> Dihydroxyacetone phosphate + D-Erythrose 4-phosphate | cytosol | 4.1.2.13 | k141_161_11 | -
Transketolase | D-Erythrose 4-phosphate + D-Xylulose 5-phosphate <=> D-Fructose 6-phosphate + Glyceraldehyde 3-phosphate | cytosol | 2.2.1.1 | k141_39_52 | -
Transketolase | Alpha-D-Ribose 5-phosphate + D-Xylulose 5-phosphate <=> Glyceraldehyde 3-phosphate + Sedoheptulose 7-phosphate | cytosol | 2.2.1.1 | k141_39_52 | -
Phosphofructokinase (s7p) | ATP + Sedoheptulose 7-phosphate => ADP + H+ + Sedoheptulose 1,7-bisphosphate | cytosol | 2.7.1.11 | k141_103_1 or k141_76_80 or k141_86_23 | -
Sedoheptulose-bisphosphatase | H2O + Sedoheptulose 1,7-bisphosphate => Phosphate + Sedoheptulose 7-phosphate | cytosol | 3.1.3.11, 3.1.3.37 | k141_155_68 | -
Phosphogluconate dehydrogenase | 6-Phospho-D-gluconate + Nicotinamide adenine dinucleotide phosphate => CO2 + Nicotinamide adenine dinucleotide phosphate - reduced + D-Ribulose 5-phosphate | cytosol | 1.1.1.351, 1.1.1.44 | k141_155_75 | -
Ribulose 5-phosphate 3-epimerase | D-Ribulose 5-phosphate <=> D-Xylulose 5-phosphate | cytosol | 5.1.3.1 | k141_131_40 | -
Ribose-5-phosphate isomerase | Alpha-D-Ribose 5-phosphate <=> D-Ribulose 5-phosphate | cytosol | 5.3.1.6 | k141_103_34 or k141_39_51 | -
Glucose 6 phosphate isomerase | D-Glucose 6-phosphate <=> Beta D glucose 6 phosphate | cytosol | 5.1.3.15, 5.3.1.9 | k141_152_75 | -
Beta-D-Glucose-6-phosphate NADP+ 1-oxoreductase | Beta D glucose 6 phosphate + Nicotinamide adenine dinucleotide phosphate => 6-phospho-D-glucono-1,5-lactone + H+ + Nicotinamide adenine dinucleotide phosphate - reduced | cytosol | 1.1.1.363, 1.1.1.49 | k141_155_76 | -

Genes: k141_19_52, k141_152_17, k141_161_11, k141_155_76, k141_152_75, k141_155_75, k141_103_1, k141_76_80, k141_86_23, k141_155_77, k141_15_99, k141_40_52, k141_131_40, k141_103_34, k141_39_51, k141_155_68, k141_162_52, k141_39_52